Biosynthesis of unsaturated fatty acids in Lactobacillus iners DSM 13335
Subsystem of 525328.13 (emmamglass/bacterialvaginosis_interactions), a genome-scale metabolic model of Lactobacillus iners DSM 13335. It holds 11 reactions and 2 genes.
The model file names no subsystems; reactions are grouped by the subsystem or pathway that their identifiers have in BiGG, VMH, KEGG or MetaCyc, so a group may be only a fragment of its pathway.
Identifiers like mro:MROS_1987 are KEGG genes, often of other species, which seem to stand in for this genome's matching genes.

- 3-Oxostearoyl-CoA + NADPH + H+ <=> 3-Hydroxystearoyl-CoA + NADP in the cytosol. rxn07573 (EC 1.1.1.-), encoded by mro:MROS_1987.
- (5Z,8Z,11Z,14Z,17Z)-Icosapentaenoyl-CoA + H2O => Eicosapentaenoic acid + CoA + H+ in the cytosol. rxn11714 (EC 3.1.2.2), encoded by ptq:P700755_001462.
- 8,11,14-Icosatrienoyl-CoA + H2O => 8,11,14-Icosatrienoate + CoA + H+ in the cytosol. rxn11717 (EC 3.1.2.2), encoded by ptq:P700755_001462.
- Icosanoyl-CoA + H2O => Arachidic acid + CoA + H+ in the cytosol. Arachidoyl-Coa Hydrolase (EC 3.1.2.2), encoded by ptq:P700755_001462.
- Oleoyl-CoA + H2O => Oleate + CoA + H+ in the cytosol. Oleoyl-CoA hydrolase (EC 3.1.2.-, 3.1.2.2), encoded by ptq:P700755_001462.
- alpha-Linolenoyl-CoA + H2O => Linolenate + CoA + H+ in the cytosol. rxn11713 (EC 3.1.2.2), encoded by ptq:P700755_001462.
- strcoa + H2O => ocdca + CoA + H+ in the cytosol. Stearoyl-CoA hydrolase (EC 3.1.2.2), encoded by ptq:P700755_001462.
- (4Z,7Z,10Z,13Z,16Z,19Z)-Docosahexaenoyl-CoA + H2O => Docosahexaenoic acid + CoA + H+ in the cytosol. rxn11715 (EC 3.1.2.2), encoded by ptq:P700755_001462.
- Linoleoyl-CoA + H2O => Linoleate + CoA + H+ in the cytosol. LINOLEOYL-RXN (EC 3.1.2.-, 3.1.2.2), encoded by ptq:P700755_001462.
- gamma-Linolenoyl-CoA + H2O => Gamolenic acid + CoA + H+ in the cytosol. rxn11716 (EC 3.1.2.2), encoded by ptq:P700755_001462.
- Arachidonyl-CoA + H2O => Arachidonate + CoA + H+ in the cytosol. R08183 (EC 3.1.2.2), encoded by ptq:P700755_001462.

Genes: mro:MROS_1987, ptq:P700755_001462